ModelinRefCondition_btocophe_c (bgoli/cbmpy-dev): Pyruvate metabolism
Organism: an organism or community that the file does not name
5 reactions.
The model file names no subsystems; reactions are grouped by the subsystem or pathway that their identifiers have in BiGG, VMH, KEGG or MetaCyc, so a group may be only a fragment of its pathway.

1. D-Lactaldehyde_NAD+ oxidoreductase (glutathione-formylating) (LALDO)
   NAD+ + Reduced glutathione + D-Lactaldehyde ⇌ H+ + NADH + (R)-S-Lactoylglutathione  (cytosol)

2. D-lactate dehydrogenase (LDH_D), EC 1.1.1.28
   NAD+ + D-Lactate ⇌ H+ + NADH + Pyruvate  (cytosol)

3. acetate kinase (ACKr), EC 2.7.2.1, 2.7.2.15
   ATP + Acetate ⇌ ADP + Acetyl phosphate  (cytosol)

4. phosphotransacetylase (PTAr), EC 2.3.1.8
   Acetyl-CoA + Phosphate ⇌ CoA + Acetyl phosphate  (cytosol)

5. acetyl-CoA synthetase (ACS), EC 6.2.1.1
   ATP + CoA + Acetate → Diphosphate + Acetyl-CoA + AMP  (cytosol)